A KEGG organism pathway
Organism: Priestia aryabhattai (Prokaryotes > Bacteria > Bacilli > Priestia)
Genes are placed on KEGG's reference pathway by orthology. The organism may not use every step.
Only part of this genome's gene assignments is listed here.

Reaction sequence 1:
Step 1: Acetyl-[acyl-carrier protein] + Malonyl-[acyl-carrier protein] => Acetoacetyl-[acp]. Acetyl-[acyl-carrier protein] + Malonyl-[acyl-carrier protein] <=> Acetoacetyl-[acp] + CO2 + Acyl-carrier protein (R04355, EC 2.3.1.179, 2.3.1.41). Catalysed by 3-oxoacyl-[acyl-carrier-protein] synthase I: fabB (I5S86_20325); 3-oxoacyl-[acyl-carrier-protein] synthase II: fabF (I5S86_08485).
Step 2: Acetoacetyl-[acp] => (3R)-3-Hydroxybutanoyl-[acyl-carrier protein]. (3R)-3-Hydroxybutanoyl-[acyl-carrier protein] + NADP+ <=> Acetoacetyl-[acp] + NADPH + H+ (R04533, EC 1.1.1.100). Catalysed by 3-oxoacyl-[acyl-carrier protein] reductase: I5S86_08125, fabG (I5S86_08475), I5S86_17300, I5S86_18910, I5S86_19010, I5S86_19070, I5S86_25625.
Step 3: (3R)-3-Hydroxybutanoyl-[acyl-carrier protein] => But-2-enoyl-[acyl-carrier protein]. (3R)-3-Hydroxybutanoyl-[acyl-carrier protein] <=> But-2-enoyl-[acyl-carrier protein] + H2O (R04428, EC 4.2.1.59). Catalysed by 3-hydroxyacyl-[acyl-carrier protein] dehydratase / trans-2-decenoyl-[acyl-carrier protein] isomerase: fabA (I5S86_20320); 3-hydroxyacyl-[acyl-carrier-protein] dehydratase: fabZ (I5S86_23045).
Step 4: But-2-enoyl-[acyl-carrier protein] => Butyryl-[acp]. Butyryl-[acp] + NAD+ <=> But-2-enoyl-[acyl-carrier protein] + NADH + H+ (R04429, EC 1.3.1.9). Catalysed by enoyl-[acyl-carrier protein] reductase / trans-2-enoyl-CoA reductase (NAD+): I5S86_04940.
Step 5: Butyryl-[acp] + Malonyl-[acyl-carrier protein] => 3-Oxohexanoyl-[acp]. Butyryl-[acp] + Malonyl-[acyl-carrier protein] <=> 3-Oxohexanoyl-[acp] + CO2 + Acyl-carrier protein (R04952, EC 2.3.1.179, 2.3.1.41). Catalysed by 3-oxoacyl-[acyl-carrier-protein] synthase I: fabB; 3-oxoacyl-[acyl-carrier-protein] synthase II: fabF.
Step 6: 3-Oxohexanoyl-[acp] => (3R)-3-Hydroxyhexanoyl-[acyl-carrier protein]. (3R)-3-Hydroxyhexanoyl-[acyl-carrier protein] + NADP+ <=> 3-Oxohexanoyl-[acp] + NADPH + H+ (R04953, EC 1.1.1.100). Catalysed by 3-oxoacyl-[acyl-carrier protein] reductase: I5S86_08125, fabG, I5S86_17300, I5S86_18910, I5S86_19010, I5S86_19070, I5S86_25625.
Step 7: (3R)-3-Hydroxyhexanoyl-[acyl-carrier protein] => trans-Hex-2-enoyl-[acp]. (3R)-3-Hydroxyhexanoyl-[acyl-carrier protein] <=> trans-Hex-2-enoyl-[acp] + H2O (R04954, EC 4.2.1.59). Catalysed by 3-hydroxyacyl-[acyl-carrier protein] dehydratase / trans-2-decenoyl-[acyl-carrier protein] isomerase: fabA; 3-hydroxyacyl-[acyl-carrier-protein] dehydratase: fabZ.
Step 8: trans-Hex-2-enoyl-[acp] => Hexanoyl-[acp]. Hexanoyl-[acp] + NAD+ <=> trans-Hex-2-enoyl-[acp] + NADH + H+ (R04955, EC 1.3.1.9). Catalysed by enoyl-[acyl-carrier protein] reductase / trans-2-enoyl-CoA reductase (NAD+): I5S86_04940.
Step 9: Hexanoyl-[acp] + Malonyl-[acyl-carrier protein] => 3-Oxooctanoyl-[acp]. Hexanoyl-[acp] + Malonyl-[acyl-carrier protein] <=> 3-Oxooctanoyl-[acp] + CO2 + Acyl-carrier protein (R04957, EC 2.3.1.179, 2.3.1.41). Catalysed by 3-oxoacyl-[acyl-carrier-protein] synthase I: fabB; 3-oxoacyl-[acyl-carrier-protein] synthase II: fabF.
Step 10: 3-Oxooctanoyl-[acp] => (3R)-3-Hydroxyoctanoyl-[acyl-carrier protein]. (3R)-3-Hydroxyoctanoyl-[acyl-carrier protein] + NADP+ <=> 3-Oxooctanoyl-[acp] + NADPH + H+ (R04536, EC 1.1.1.100). Catalysed by 3-oxoacyl-[acyl-carrier protein] reductase: I5S86_08125, fabG, I5S86_17300, I5S86_18910, I5S86_19010, I5S86_19070, I5S86_25625.
Step 11: (3R)-3-Hydroxyoctanoyl-[acyl-carrier protein] => trans-Oct-2-enoyl-[acp]. (3R)-3-Hydroxyoctanoyl-[acyl-carrier protein] <=> trans-Oct-2-enoyl-[acp] + H2O (R04537, EC 4.2.1.59). Catalysed by 3-hydroxyacyl-[acyl-carrier protein] dehydratase / trans-2-decenoyl-[acyl-carrier protein] isomerase: fabA; 3-hydroxyacyl-[acyl-carrier-protein] dehydratase: fabZ.
Step 12: trans-Oct-2-enoyl-[acp] => Octanoyl-[acp]. Octanoyl-[acp] + NAD+ <=> trans-Oct-2-enoyl-[acp] + NADH + H+ (R04958, EC 1.3.1.9). Catalysed by enoyl-[acyl-carrier protein] reductase / trans-2-enoyl-CoA reductase (NAD+): I5S86_04940.
Step 13: Octanoyl-[acp] + Malonyl-[acyl-carrier protein] => 3-Oxodecanoyl-[acp]. Octanoyl-[acp] + Malonyl-[acyl-carrier protein] <=> 3-Oxodecanoyl-[acp] + CO2 + Acyl-carrier protein (R04960, EC 2.3.1.179, 2.3.1.41). Catalysed by 3-oxoacyl-[acyl-carrier-protein] synthase I: fabB; 3-oxoacyl-[acyl-carrier-protein] synthase II: fabF.
Step 14: 3-Oxodecanoyl-[acp] => (3R)-3-Hydroxydecanoyl-[acyl-carrier protein]. (3R)-3-Hydroxydecanoyl-[acyl-carrier protein] + NADP+ <=> 3-Oxodecanoyl-[acp] + NADPH (R04534, EC 1.1.1.100). Catalysed by 3-oxoacyl-[acyl-carrier protein] reductase: I5S86_08125, fabG, I5S86_17300, I5S86_18910, I5S86_19010, I5S86_19070, I5S86_25625.
Step 15: (3R)-3-Hydroxydecanoyl-[acyl-carrier protein] => trans-Dec-2-enoyl-[acp]. (3R)-3-Hydroxydecanoyl-[acyl-carrier protein] <=> trans-Dec-2-enoyl-[acp] + H2O (R04535, EC 4.2.1.59). Catalysed by 3-hydroxyacyl-[acyl-carrier protein] dehydratase / trans-2-decenoyl-[acyl-carrier protein] isomerase: fabA; 3-hydroxyacyl-[acyl-carrier-protein] dehydratase: fabZ.
Step 16: trans-Dec-2-enoyl-[acp] => Decanoyl-[acp]. Decanoyl-[acp] + NAD+ <=> trans-Dec-2-enoyl-[acp] + NADH + H+ (R04961, EC 1.3.1.9). Catalysed by enoyl-[acyl-carrier protein] reductase / trans-2-enoyl-CoA reductase (NAD+): I5S86_04940.
Step 17: Decanoyl-[acp] + Malonyl-[acyl-carrier protein] => 3-Oxododecanoyl-[acp]. Decanoyl-[acp] + Malonyl-[acyl-carrier protein] <=> 3-Oxododecanoyl-[acp] + CO2 + Acyl-carrier protein (R04963, EC 2.3.1.179, 2.3.1.41). Catalysed by 3-oxoacyl-[acyl-carrier-protein] synthase I: fabB; 3-oxoacyl-[acyl-carrier-protein] synthase II: fabF.
Step 18: 3-Oxododecanoyl-[acp] => (3R)-3-Hydroxydodecanoyl-[acyl-carrier protein]. (3R)-3-Hydroxydodecanoyl-[acyl-carrier protein] + NADP+ <=> 3-Oxododecanoyl-[acp] + NADPH + H+ (R04964, EC 1.1.1.100). Catalysed by 3-oxoacyl-[acyl-carrier protein] reductase: I5S86_08125, fabG, I5S86_17300, I5S86_18910, I5S86_19010, I5S86_19070, I5S86_25625.
Step 19: (3R)-3-Hydroxydodecanoyl-[acyl-carrier protein] => trans-Dodec-2-enoyl-[acp]. (3R)-3-Hydroxydodecanoyl-[acyl-carrier protein] <=> trans-Dodec-2-enoyl-[acp] + H2O (R04965, EC 4.2.1.59). Catalysed by 3-hydroxyacyl-[acyl-carrier protein] dehydratase / trans-2-decenoyl-[acyl-carrier protein] isomerase: fabA; 3-hydroxyacyl-[acyl-carrier-protein] dehydratase: fabZ.
Step 20: trans-Dodec-2-enoyl-[acp] => Dodecanoyl-[acyl-carrier protein]. Dodecanoyl-[acyl-carrier protein] + NAD+ <=> trans-Dodec-2-enoyl-[acp] + NADH + H+ (R04724, EC 1.3.1.9). Catalysed by enoyl-[acyl-carrier protein] reductase / trans-2-enoyl-CoA reductase (NAD+): I5S86_04940.
Step 21: Dodecanoyl-[acyl-carrier protein] + Malonyl-[acyl-carrier protein] => 3-Oxotetradecanoyl-[acp]. Dodecanoyl-[acyl-carrier protein] + Malonyl-[acyl-carrier protein] <=> 3-Oxotetradecanoyl-[acp] + CO2 + Acyl-carrier protein (R04726, EC 2.3.1.179, 2.3.1.41). Catalysed by 3-oxoacyl-[acyl-carrier-protein] synthase I: fabB; 3-oxoacyl-[acyl-carrier-protein] synthase II: fabF.
Step 22: 3-Oxotetradecanoyl-[acp] => (3R)-3-Hydroxytetradecanoyl-[acyl-carrier protein]. (3R)-3-Hydroxytetradecanoyl-[acyl-carrier protein] + NADP+ <=> 3-Oxotetradecanoyl-[acp] + NADPH + H+ (R04566, EC 1.1.1.100). Catalysed by 3-oxoacyl-[acyl-carrier protein] reductase: I5S86_08125, fabG, I5S86_17300, I5S86_18910, I5S86_19010, I5S86_19070, I5S86_25625.
Step 23: (3R)-3-Hydroxytetradecanoyl-[acyl-carrier protein] => trans-Tetradec-2-enoyl-[acp]. (3R)-3-Hydroxytetradecanoyl-[acyl-carrier protein] <=> trans-Tetradec-2-enoyl-[acp] + H2O (R04568, EC 4.2.1.59). Catalysed by 3-hydroxyacyl-[acyl-carrier protein] dehydratase / trans-2-decenoyl-[acyl-carrier protein] isomerase: fabA; 3-hydroxyacyl-[acyl-carrier-protein] dehydratase: fabZ.
Step 24: trans-Tetradec-2-enoyl-[acp] => Tetradecanoyl-[acp]. Tetradecanoyl-[acp] + NAD+ <=> trans-Tetradec-2-enoyl-[acp] + NADH + H+ (R04966, EC 1.3.1.9). Catalysed by enoyl-[acyl-carrier protein] reductase / trans-2-enoyl-CoA reductase (NAD+): I5S86_04940.
Step 25: Tetradecanoyl-[acp] + Malonyl-[acyl-carrier protein] => 3-Oxohexadecanoyl-[acp]. Tetradecanoyl-[acp] + Malonyl-[acyl-carrier protein] <=> 3-Oxohexadecanoyl-[acp] + CO2 + Acyl-carrier protein (R04968, EC 2.3.1.179, 2.3.1.41). Catalysed by 3-oxoacyl-[acyl-carrier-protein] synthase I: fabB; 3-oxoacyl-[acyl-carrier-protein] synthase II: fabF.
Step 26: 3-Oxohexadecanoyl-[acp] => (3R)-3-Hydroxypalmitoyl-[acyl-carrier protein]. (3R)-3-Hydroxypalmitoyl-[acyl-carrier protein] + NADP+ <=> 3-Oxohexadecanoyl-[acp] + NADPH + H+ (R04543, EC 1.1.1.100). Catalysed by 3-oxoacyl-[acyl-carrier protein] reductase: I5S86_08125, fabG, I5S86_17300, I5S86_18910, I5S86_19010, I5S86_19070, I5S86_25625.
Step 27: (3R)-3-Hydroxypalmitoyl-[acyl-carrier protein] => trans-Hexadec-2-enoyl-[acp]. (3R)-3-Hydroxypalmitoyl-[acyl-carrier protein] <=> trans-Hexadec-2-enoyl-[acp] + H2O (R04544, EC 4.2.1.59). Catalysed by 3-hydroxyacyl-[acyl-carrier protein] dehydratase / trans-2-decenoyl-[acyl-carrier protein] isomerase: fabA; 3-hydroxyacyl-[acyl-carrier-protein] dehydratase: fabZ.
Step 28: trans-Hexadec-2-enoyl-[acp] => Hexadecanoyl-[acp]. Hexadecanoyl-[acp] + NAD+ <=> trans-Hexadec-2-enoyl-[acp] + NADH + H+ (R04969, EC 1.3.1.9). Catalysed by enoyl-[acyl-carrier protein] reductase / trans-2-enoyl-CoA reductase (NAD+): I5S86_04940.

Reaction sequence 2 (genes listed for only part of it):
Step 1: Palmitoyl-CoA => trans-Hexadec-2-enoyl-CoA. Palmitoyl-CoA + FAD <=> trans-Hexadec-2-enoyl-CoA + FADH2 (R01279, EC 1.3.3.6, 1.3.8.7). Catalysed by acyl-CoA oxidase: I5S86_25960; acyl-CoA dehydrogenase: I5S86_16945.
Step 2: trans-Hexadec-2-enoyl-CoA <=> (S)-3-Hydroxyhexadecanoyl-CoA. (S)-3-Hydroxyhexadecanoyl-CoA <=> trans-Hexadec-2-enoyl-CoA + H2O (R04738, EC 4.2.1.17). Catalysed by enoyl-CoA hydratase: I5S86_20100; 3-hydroxyacyl-CoA dehydrogenase / enoyl-CoA hydratase / 3-hydroxybutyryl-CoA epimerase / enoyl-CoA isomerase: fadB (I5S86_09175).
Step 3: (S)-3-Hydroxyhexadecanoyl-CoA <=> 3-Oxopalmitoyl-CoA. (S)-3-Hydroxyhexadecanoyl-CoA + NAD+ <=> 3-Oxopalmitoyl-CoA + NADH + H+ (R04737, EC 1.1.1.35). Catalysed by 3-hydroxyacyl-CoA dehydrogenase / enoyl-CoA hydratase / 3-hydroxybutyryl-CoA epimerase / enoyl-CoA isomerase: fadB.
Step 4: 3-Oxopalmitoyl-CoA <=> Tetradecanoyl-CoA + Acetyl-CoA. Tetradecanoyl-CoA + Acetyl-CoA <=> CoA + 3-Oxopalmitoyl-CoA (R03991, EC 2.3.1.16). Catalysed by acetyl-CoA acyltransferase: fadA (I5S86_09180), I5S86_18880.
Step 5: Tetradecanoyl-CoA => trans-Tetradec-2-enoyl-CoA. Tetradecanoyl-CoA + FAD <=> trans-Tetradec-2-enoyl-CoA + FADH2 (R03990, EC 1.3.3.6, 1.3.8.7). Catalysed by acyl-CoA oxidase: I5S86_25960; acyl-CoA dehydrogenase: I5S86_16945.
Step 6: trans-Tetradec-2-enoyl-CoA <=> (S)-3-Hydroxytetradecanoyl-CoA. (S)-3-Hydroxytetradecanoyl-CoA <=> trans-Tetradec-2-enoyl-CoA + H2O (R04740, EC 4.2.1.17). Catalysed by enoyl-CoA hydratase: I5S86_20100; 3-hydroxyacyl-CoA dehydrogenase / enoyl-CoA hydratase / 3-hydroxybutyryl-CoA epimerase / enoyl-CoA isomerase: fadB.
Step 7: (S)-3-Hydroxytetradecanoyl-CoA <=> 3-Oxotetradecanoyl-CoA. (S)-3-Hydroxytetradecanoyl-CoA + NAD+ <=> 3-Oxotetradecanoyl-CoA + NADH (R04739, EC 1.1.1.35). Catalysed by 3-hydroxyacyl-CoA dehydrogenase / enoyl-CoA hydratase / 3-hydroxybutyryl-CoA epimerase / enoyl-CoA isomerase: fadB.
Step 8: 3-Oxotetradecanoyl-CoA <=> Lauroyl-CoA + Acetyl-CoA. Lauroyl-CoA + Acetyl-CoA <=> CoA + 3-Oxotetradecanoyl-CoA (R03858, EC 2.3.1.16). Catalysed by acetyl-CoA acyltransferase: fadA, I5S86_18880.
Step 9: Lauroyl-CoA => 2-trans-Dodecenoyl-CoA. Lauroyl-CoA + FAD <=> 2-trans-Dodecenoyl-CoA + FADH2 (R03857, EC 1.3.3.6, 1.3.8.7). Catalysed by acyl-CoA oxidase: I5S86_25960; acyl-CoA dehydrogenase: I5S86_16945.
Step 10: 2-trans-Dodecenoyl-CoA <=> (S)-3-Hydroxydodecanoyl-CoA. (S)-3-Hydroxydodecanoyl-CoA <=> 2-trans-Dodecenoyl-CoA + H2O (R04170, EC 4.2.1.17). Catalysed by enoyl-CoA hydratase: I5S86_20100; 3-hydroxyacyl-CoA dehydrogenase / enoyl-CoA hydratase / 3-hydroxybutyryl-CoA epimerase / enoyl-CoA isomerase: fadB.
Step 11: (S)-3-Hydroxydodecanoyl-CoA <=> 3-Oxododecanoyl-CoA. (S)-3-Hydroxydodecanoyl-CoA + NAD+ <=> 3-Oxododecanoyl-CoA + NADH + H+ (R04741, EC 1.1.1.35). Catalysed by 3-hydroxyacyl-CoA dehydrogenase / enoyl-CoA hydratase / 3-hydroxybutyryl-CoA epimerase / enoyl-CoA isomerase: fadB.
Step 12: 3-Oxododecanoyl-CoA <=> Decanoyl-CoA + Acetyl-CoA. Decanoyl-CoA + Acetyl-CoA <=> CoA + 3-Oxododecanoyl-CoA (R04742, EC 2.3.1.16). Catalysed by acetyl-CoA acyltransferase: fadA, I5S86_18880.
Step 13: Decanoyl-CoA => trans-Dec-2-enoyl-CoA. Decanoyl-CoA + FAD <=> trans-Dec-2-enoyl-CoA + FADH2 (R04754, EC 1.3.3.6, 1.3.8.7). Catalysed by acyl-CoA oxidase: I5S86_25960; acyl-CoA dehydrogenase: I5S86_16945.
Step 14: trans-Dec-2-enoyl-CoA <=> (S)-Hydroxydecanoyl-CoA. (S)-Hydroxydecanoyl-CoA <=> trans-Dec-2-enoyl-CoA + H2O (R04744, EC 4.2.1.17). Catalysed by enoyl-CoA hydratase: I5S86_20100; 3-hydroxyacyl-CoA dehydrogenase / enoyl-CoA hydratase / 3-hydroxybutyryl-CoA epimerase / enoyl-CoA isomerase: fadB.
Step 15: (S)-Hydroxydecanoyl-CoA <=> 3-Oxodecanoyl-CoA. Reaction R04743.
Step 16: 3-Oxodecanoyl-CoA <=> Octanoyl-CoA + Acetyl-CoA. Octanoyl-CoA + Acetyl-CoA <=> CoA + 3-Oxodecanoyl-CoA (R03778, EC 2.3.1.16). Catalysed by acetyl-CoA acyltransferase: fadA, I5S86_18880.
Step 17: Octanoyl-CoA => trans-Oct-2-enoyl-CoA. Octanoyl-CoA + FAD <=> trans-Oct-2-enoyl-CoA + FADH2 (R03777, EC 1.3.3.6, 1.3.8.7). Catalysed by acyl-CoA oxidase: I5S86_25960; acyl-CoA dehydrogenase: I5S86_16945.
Step 18: trans-Oct-2-enoyl-CoA <=> (S)-3-Hydroxyoctanoyl-CoA. (S)-3-Hydroxyoctanoyl-CoA <=> trans-Oct-2-enoyl-CoA + H2O (R04746, EC 4.2.1.17). Catalysed by enoyl-CoA hydratase: I5S86_20100; 3-hydroxyacyl-CoA dehydrogenase / enoyl-CoA hydratase / 3-hydroxybutyryl-CoA epimerase / enoyl-CoA isomerase: fadB.
Step 19: (S)-3-Hydroxyoctanoyl-CoA <=> 3-Oxooctanoyl-CoA. (S)-3-Hydroxyoctanoyl-CoA + NAD+ <=> 3-Oxooctanoyl-CoA + NADH + H+ (R04745, EC 1.1.1.35). Catalysed by 3-hydroxyacyl-CoA dehydrogenase / enoyl-CoA hydratase / 3-hydroxybutyryl-CoA epimerase / enoyl-CoA isomerase: fadB.
Step 20: 3-Oxooctanoyl-CoA <=> Hexanoyl-CoA + Acetyl-CoA. Hexanoyl-CoA + Acetyl-CoA <=> CoA + 3-Oxooctanoyl-CoA (R04747, EC 2.3.1.16). Catalysed by acetyl-CoA acyltransferase: fadA, I5S86_18880.
Step 21: Hexanoyl-CoA => trans-Hex-2-enoyl-CoA. Hexanoyl-CoA + FAD <=> trans-Hex-2-enoyl-CoA + FADH2 (R04751, EC 1.3.3.6, 1.3.8.1, 1.3.8.7). Catalysed by acyl-CoA oxidase: I5S86_25960; butyryl-CoA dehydrogenase: I5S86_20105; acyl-CoA dehydrogenase: I5S86_16945.
Step 22: trans-Hex-2-enoyl-CoA <=> (S)-Hydroxyhexanoyl-CoA. (S)-Hydroxyhexanoyl-CoA <=> trans-Hex-2-enoyl-CoA + H2O (R04749, EC 4.2.1.17). Catalysed by enoyl-CoA hydratase: I5S86_20100; 3-hydroxyacyl-CoA dehydrogenase / enoyl-CoA hydratase / 3-hydroxybutyryl-CoA epimerase / enoyl-CoA isomerase: fadB.
Step 23: (S)-Hydroxyhexanoyl-CoA <=> 3-Oxohexanoyl-CoA. (S)-Hydroxyhexanoyl-CoA + NAD+ <=> 3-Oxohexanoyl-CoA + NADH + H+ (R04748, EC 1.1.1.35). Catalysed by 3-hydroxyacyl-CoA dehydrogenase / enoyl-CoA hydratase / 3-hydroxybutyryl-CoA epimerase / enoyl-CoA isomerase: fadB.
Step 24: 3-Oxohexanoyl-CoA <=> Butanoyl-CoA + Acetyl-CoA. Acetyl-CoA + Butanoyl-CoA <=> CoA + 3-Oxohexanoyl-CoA (R01177, EC 2.3.1.16, 2.3.1.9). Catalysed by acetyl-CoA C-acetyltransferase: I5S86_04935, I5S86_11645, I5S86_12435, I5S86_20110, I5S86_25620; acetyl-CoA acyltransferase: fadA, I5S86_18880.
Step 25: Butanoyl-CoA <=> Crotonoyl-CoA. Butanoyl-CoA + FAD <=> FADH2 + Crotonoyl-CoA (R01175, EC 1.3.3.6, 1.3.8.1, 1.3.8.7). Catalysed by acyl-CoA oxidase: I5S86_25960; butyryl-CoA dehydrogenase: I5S86_20105; acyl-CoA dehydrogenase: I5S86_16945.
Step 26: Crotonoyl-CoA <=> (S)-3-Hydroxybutanoyl-CoA. (S)-3-Hydroxybutanoyl-CoA <=> Crotonoyl-CoA + H2O (R03026, EC 4.2.1.17). Catalysed by enoyl-CoA hydratase: I5S86_20100; 3-hydroxyacyl-CoA dehydrogenase / enoyl-CoA hydratase / 3-hydroxybutyryl-CoA epimerase / enoyl-CoA isomerase: fadB.
Step 27: (S)-3-Hydroxybutanoyl-CoA <=> Acetoacetyl-CoA. (S)-3-Hydroxybutanoyl-CoA + NAD+ <=> Acetoacetyl-CoA + NADH + H+ (R01975, EC 1.1.1.35). Catalysed by 3-hydroxyacyl-CoA dehydrogenase / enoyl-CoA hydratase / 3-hydroxybutyryl-CoA epimerase / enoyl-CoA isomerase: fadB.
Step 28: Acetoacetyl-CoA <=> Acetyl-CoA. 2 Acetyl-CoA <=> CoA + Acetoacetyl-CoA (R00238, EC 2.3.1.16, 2.3.1.9). Catalysed by acetyl-CoA C-acetyltransferase: I5S86_04935, I5S86_11645, I5S86_12435, I5S86_20110, I5S86_25620; acetyl-CoA acyltransferase: fadA, I5S86_18880.

Reaction sequence 3 (genes listed for only part of it):
Step 1: Acetyl-CoA => Malonyl-CoA. ATP + Acetyl-CoA + HCO3- <=> ADP + Orthophosphate + Malonyl-CoA (R00742, EC 6.4.1.2). Catalysed by acetyl-CoA carboxylase, biotin carboxylase subunit: accC (I5S86_25740); acetyl-CoA carboxylase carboxyl transferase subunit alpha: accA (I5S86_23020); acetyl-CoA carboxylase carboxyl transferase subunit beta: I5S86_08670; acetyl-CoA carboxylase biotin carboxyl carrier protein: I5S86_25735.
Step 2: Malonyl-CoA => Malonyl-[acyl-carrier protein]. Malonyl-CoA + Acyl-carrier protein <=> CoA + Malonyl-[acyl-carrier protein] (R01626, EC 2.3.1.39). Catalysed by [acyl-carrier-protein] S-malonyltransferase: fabD (I5S86_08470).
Step 3: From the substrate of step 1: Acetyl-CoA => Acetyl-[acyl-carrier protein]. Reaction R01624.
Step 4: Acetyl-[acyl-carrier protein] + Malonyl-[acyl-carrier protein] => Acetoacetyl-[acp]. Reaction R04355 (fabB, fabF), as in step 1 of reaction sequence 1.
* Alternative to steps 3-4: Acetyl-CoA + Malonyl-[acyl-carrier protein] => Acetoacetyl-[acp]. Acetyl-CoA + Malonyl-[acyl-carrier protein] <=> Acetoacetyl-[acp] + CoA + CO2 (R10707, EC 2.3.1.180). Catalysed by 3-oxoacyl-[acyl-carrier-protein] synthase III: I5S86_21250.

Further reactions:
* (6Z,9Z,12Z,15Z,18Z,21Z)-Tetracosahexaenoyl-CoA => (2E,6Z,9Z,12Z,15Z,18Z,21Z)-Tetracosaheptaenoyl-CoA. (6Z,9Z,12Z,15Z,18Z,21Z)-Tetracosahexaenoyl-CoA + Oxygen <=> (2E,6Z,9Z,12Z,15Z,18Z,21Z)-Tetracosaheptaenoyl-CoA + Hydrogen peroxide (R07934, EC 1.3.3.6). Catalysed by acyl-CoA oxidase: I5S86_25960.
* (6Z,9Z,12Z,15Z,18Z)-Tetracosapentaenoyl-CoA => (2E,6Z,9Z,12Z,15Z,18Z)-Tetracosahexaenoyl-CoA. (6Z,9Z,12Z,15Z,18Z)-Tetracosapentaenoyl-CoA + Oxygen <=> (2E,6Z,9Z,12Z,15Z,18Z)-Tetracosahexaenoyl-CoA + Hydrogen peroxide (R07950, EC 1.3.3.6). Catalysed by acyl-CoA oxidase: I5S86_25960.
* Hexadecanoic acid => Palmitoyl-CoA. ATP + Hexadecanoic acid + CoA <=> AMP + Palmitoyl-CoA + Diphosphate (R01280, EC 6.2.1.3). Catalysed by long-chain-fatty-acid---CoA ligase: I5S86_21970, I5S86_21975.
* Hexadecanoyl-[acp] => 3-Oxostearoyl-[acp]. Hexadecanoyl-[acp] + Malonyl-[acyl-carrier protein] <=> 3-Oxostearoyl-[acp] + Acyl-carrier protein + CO2 (R07762, EC 2.3.1.179, 2.3.1.41). Catalysed by 3-oxoacyl-[acyl-carrier-protein] synthase I: fabB; 3-oxoacyl-[acyl-carrier-protein] synthase II: fabF.
* 3-Oxostearoyl-[acp] => (3R)-3-Hydroxyoctadecanoyl-[acyl-carrier protein]. 3-Oxostearoyl-[acp] + NADPH + H+ <=> (3R)-3-Hydroxyoctadecanoyl-[acyl-carrier protein] + NADP+ (R07763, EC 1.1.1.100). Catalysed by 3-oxoacyl-[acyl-carrier protein] reductase: I5S86_08125, fabG, I5S86_17300, I5S86_18910, I5S86_19010, I5S86_19070, I5S86_25625.
* (3R)-3-Hydroxyoctadecanoyl-[acyl-carrier protein] => (2E)-Octadecenoyl-[acp]. (3R)-3-Hydroxyoctadecanoyl-[acyl-carrier protein] <=> (2E)-Octadecenoyl-[acp] + H2O (R07764, EC 2.3.1.-, 4.2.1.-). Catalysed by 3-hydroxyacyl-[acyl-carrier-protein] dehydratase: fabZ.

This pathway is Fatty acid metabolism - Priestia aryabhattai.
KEGG pathway parh01212
Class: Pathway map

Modules complete in this genome:
* beta-Oxidation, acyl-CoA synthesis (M00086)
* Fatty acid biosynthesis, initiation (M00082)
* Fatty acid biosynthesis, elongation (M00083)
* beta-Oxidation (M00087)

Related pathways:
* Citrate cycle (TCA cycle)
